# Cationic antimicrobial peptide (CAMP) resistance - Acetobacter pasteurianus IFO 3283-12
KEGG pathway apg01503
Organism: Acetobacter pasteurianus IFO 3283-12 (Prokaryotes > Bacteria > Alphaproteobacteria > Acetobacter)
Derived from the reference map by orthology, which does not show that the pathway is active here.
Only part of this genome's gene assignments is listed here.
Class: Human Diseases > Drug resistance: antimicrobial

Interactions and regulation (reference wiring, genes placed by orthology):
* acrB binds acrB.
* APA12_06600 [lpxA] activates KDO2-lipid A.

Genes:
* APA12_06600: acyl-[acyl-carrier-protein (ACP)]--UDP-N-acetylglucosamine O-acyltransferase [K00677; EC 2.3.1.129]
* APA12_19860: N-acetylmuramoyl-L-alanine amidase [K01448; EC 3.5.1.28]
* acrB (APA12_01400): membrane fusion protein, multidrug efflux system [K03585]
* acrB (APA12_09210): membrane fusion protein, multidrug efflux system [K03585]
* degP (APA12_07240): endopeptidase DegP/Do [K04771; EC 3.4.21.107]
* degP (APA12_24860): endopeptidase DegP/Do [K04771; EC 3.4.21.107]
* htrA (APA12_25660): endopeptidase DegP/Do [K04771; EC 3.4.21.107]
* acrB (APA12_01410): multidrug efflux pump [K18138]
* acrB (APA12_09200): multidrug efflux pump [K18138]
